Cardiolipin Biosynthesis CL(18:2(9Z,12Z)/14:0/16:1(9Z)/22:5(4Z,7Z,10Z,13Z,16Z)) (SMP0656459)

Organism: Rattus norvegicus
Category: Metabolite Pathway / Metabolic
Propagated by homology from SMP0216665

Summary:
Cardiolipin (CL) is an important component of the inner mitochondrial membrane where it constitutes about 20% of the total lipid composition. It is essential for the optimal function of numerous enzymes that are involved in mitochondrial energy metabolism (Wikipedia). Cardiolipin biosynthesis occurs mainly in the mitochondria, but there also exists an alternative synthesis route for CDP-diacylglycerol that takes place in the endoplasmic reticulum. This second route may supplement this pathway. All membrane-localized enzymes are coloured dark green in the image. First, dihydroxyacetone phosphate (or glycerone phosphate) from glycolysis is used by the cytosolic enzyme glycerol-3-phosphate dehydrogenase [NAD(+)] to synthesize sn-glycerol 3-phosphate. Second, the mitochondrial outer membrane enzyme glycerol-3-phosphate acyltransferase esterifies an acyl-group to the sn-1 position of sn-glycerol 3-phosphate to form 1-acyl-sn-glycerol 3-phosphate (lysophosphatidic acid or LPA). Third, the enzyme 1-acyl-sn-glycerol-3-phosphate acyltransferase converts LPA into phosphatidic acid (PA or 1,2-diacyl-sn-glycerol 3-phosphate) by esterifying an acyl-group to the sn-2 position of the glycerol backbone. PA is then transferred to the inner mitochondrial membrane to continue cardiolipin synthesis. Fourth, magnesium-dependent phosphatidate cytidylyltransferase catalyzes the conversion of PA into CDP-diacylglycerol. Fifth, CDP-diacylglycerol--glycerol-3-phosphate 3-phosphatidyltransferase synthesizes phosphatidylglycerophosphate (PGP). Sixth, phosphatidylglycerophosphatase and protein-tyrosine phosphatase dephosphorylates PGP to form phosphatidylglycerol (PG). Last, cardiolipin synthase catalyzes the synthesis of cardiolipin by transferring a phosphatidyl group from a second CDP-diacylglycerol to PG. It requires a divalent metal cation cofactor.

References:
PMID 15057822, PMID 22673903, PMID 15489334, PMID 15632090